One subsystem of blankName (QuantitativeBiology/ai-hackathon-humangem), a genome-scale metabolic model of Homo sapiens: 179 reactions and 4 genes (part 1 of 2).

1. MAR03537
   cholesterol-ester plasma pool -> 0.0001 cholesterol-ester-10,13,16,19-docosa + 0.0001 cholesterol-ester-10,13,16-docosa + 0.0001 cholesterol-ester-10-hepta + 0.0001 cholesterol-ester-11,14,17-eico + 0.0001 cholesterol-ester-11,14-eicosa + 0.0001 cholesterol-ester-11-docose + 0.0001 cholesterol-ester-11-eico + 0.0001 cholesterol-ester-12,15,18,21-tetracosa + 0.0001 cholesterol-ester-13,16,19-doco + 0.0001 cholesterol-ester-13,16-docosa + 0.0001 cholesterol-ester-13-docose + 0.0001 cholesterol-ester-13-eicose + 0.0001 cholesterol-ester-13-octade + 0.0001 cholesterol-ester-15-tetra + 0.0041 cholesterol-ester-4,7,10,13,16,19-doco + 0.0001 cholesterol-ester-4,7,10,13,16-docosa + 0.0071 cholesterol-ester-5,8,11,14,17-eico + 0.0001 cholesterol-ester-5,8,11-eico + 0.0001 cholesterol-ester-5-tetra + 0.0001 cholesterol-ester-6,9,12,15,18,21-tetra + 0.0001 cholesterol-ester-6,9,12,15,18-tetraco + 0.0001 cholesterol-ester-6,9,12,15-octa + 0.0001 cholesterol-ester-6,9-octa + 0.0001 cholesterol-ester-7,10,13,16,19-docosa + 0.0001 cholesterol-ester-7,10,13,16-docosa + 0.0406 cholesterol-ester-7-hexa + 0.0001 cholesterol-ester-7-octade + 0.0001 cholesterol-ester-7-tetrade + 0.0001 cholesterol-ester-8,11,14,17-eico + 0.0001 cholesterol-ester-8,11-eico + 0.0001 cholesterol-ester-9,12,15,18,21-tetra + 0.0001 cholesterol-ester-9,12,15,18-tetraco + 0.0001 cholesterol-ester-9-eicose + 0.0001 cholesterol-ester-9-heptade + 0.0001 cholesterol-ester-9-octa + 0.0001 cholesterol-ester-9-tetrade + 0.0518 cholesterol-ester-arach + 0.0001 cholesterol-ester-cis-vac + 0.005 cholesterol-ester-dihomo-gamma + 0.0001 cholesterol-ester-docosa + 0.0001 cholesterol-ester-eico + 0.0001 cholesterol-ester-gamma-lin + 0.0001 cholesterol-ester-heneico + 0.0001 cholesterol-ester-hepta + 0.0001 cholesterol-ester-hexacosa + 0.0001 cholesterol-ester-hexecose + 0.0001 cholesterol-ester-laur + 0.5254 cholesterol-ester-lin + 0.0061 cholesterol-ester-linolen + 0.0081 cholesterol-ester-myrist + 0.0001 cholesterol-ester-nanode + 0.1958 cholesterol-ester-ol + 0.138 cholesterol-ester-palm + 0.0001 cholesterol-ester-palmn + 0.0001 cholesterol-ester-penta + 0.0132 cholesterol-ester-stea + 0.0001 cholesterol-ester-tetraco + 0.0001 cholesterol-ester-trico + 0.0001 cholesterol-ester-tridec  (lysosome)

2. Steryl-ester acylhydrolase, EC 3.1.1.13
   cholesterol-ester-10,13,16,19-docosa + H2O -> 10,13,16,19-docosatetraenoic acid + cholesterol + H+  (lysosome)
   Genes: LIPA or CEL
   Rhea 10100; KEGG R02115; MetaNetX MNXR107315

3. Steryl-ester acylhydrolase, EC 3.1.1.13
   cholesterol-ester-10,13,16-docosa + H2O -> 10,13,16-docosatriynoic acid + cholesterol + H+  (lysosome)
   Genes: LIPA or CEL
   Rhea 10100; KEGG R02115; MetaNetX MNXR107315

4. Steryl-ester acylhydrolase, EC 3.1.1.13
   cholesterol-ester-10-hepta + H2O -> (10Z)-heptadecenoic acid + cholesterol + H+  (lysosome)
   Genes: LIPA or CEL
   Rhea 10100; KEGG R02115; MetaNetX MNXR107315

5. Steryl-ester acylhydrolase, EC 3.1.1.13
   cholesterol-ester-11,14,17-eico + H2O -> (11Z,14Z,17Z)-eicosatrienoic acid + cholesterol + H+  (lysosome)
   Genes: LIPA or CEL
   Rhea 10100; KEGG R02115; MetaNetX MNXR107315

6. Steryl-ester acylhydrolase, EC 3.1.1.13
   cholesterol-ester-11,14-eicosa + H2O -> (11Z,14Z)-eicosadienoic acid + cholesterol + H+  (lysosome)
   Genes: LIPA or CEL
   Rhea 10100; KEGG R02115; MetaNetX MNXR107315

7. Steryl-ester acylhydrolase, EC 3.1.1.13
   cholesterol-ester-11-docose + H2O -> cholesterol + cis-cetoleic acid + H+  (lysosome)
   Genes: LIPA or CEL
   Rhea 10100; KEGG R02115; MetaNetX MNXR107315

8. Steryl-ester acylhydrolase, EC 3.1.1.13
   cholesterol-ester-11-eico + H2O -> cholesterol + cis-gondoic acid + H+  (lysosome)
   Genes: LIPA or CEL
   Rhea 10100; KEGG R02115; MetaNetX MNXR107315

9. Steryl-ester acylhydrolase, EC 3.1.1.13
   cholesterol-ester-12,15,18,21-tetracosa + H2O -> 12,15,18,21-tetracosatetraenoic acid + cholesterol + H+  (lysosome)
   Genes: LIPA or CEL
   Rhea 10100; KEGG R02115; MetaNetX MNXR107315

10. Steryl-ester acylhydrolase, EC 3.1.1.13
   cholesterol-ester-13,16,19-doco + H2O -> 13,16,19-docosatrienoic acid + cholesterol + H+  (lysosome)
   Genes: LIPA or CEL
   Rhea 10100; KEGG R02115; MetaNetX MNXR107315

11. Steryl-ester acylhydrolase, EC 3.1.1.13
   cholesterol-ester-13,16-docosa + H2O -> (13Z,16Z)-docosadienoic acid + cholesterol + H+  (lysosome)
   Genes: LIPA or CEL
   Rhea 10100; KEGG R02115; MetaNetX MNXR107315

12. Steryl-ester acylhydrolase, EC 3.1.1.13
   cholesterol-ester-13-docose + H2O -> cholesterol + cis-erucic acid + H+  (lysosome)
   Genes: LIPA or CEL
   Rhea 10100; KEGG R02115; MetaNetX MNXR107315

13. Steryl-ester acylhydrolase, EC 3.1.1.13
   cholesterol-ester-13-eicose + H2O -> (13Z)-eicosenoic acid + cholesterol + H+  (lysosome)
   Genes: LIPA or CEL
   Rhea 10100; KEGG R02115; MetaNetX MNXR107315

14. Steryl-ester acylhydrolase, EC 3.1.1.13
   cholesterol-ester-13-octade + H2O -> (13Z)-octadecenoic acid + cholesterol + H+  (lysosome)
   Genes: LIPA or CEL
   Rhea 10100; KEGG R02115; MetaNetX MNXR107315

15. Steryl-ester acylhydrolase, EC 3.1.1.13
   cholesterol-ester-15-tetra + H2O -> cholesterol + H+ + nervonic acid  (lysosome)
   Genes: LIPA or CEL
   Rhea 10100; KEGG R02115; MetaNetX MNXR107315

16. Steryl-ester acylhydrolase, EC 3.1.1.13
   cholesterol-ester-4,7,10,13,16,19-doco + H2O -> cholesterol + DHA + H+  (lysosome)
   Genes: LIPA or CEL
   Rhea 10100; KEGG R02115; MetaNetX MNXR107315

17. Steryl-ester acylhydrolase, EC 3.1.1.13
   cholesterol-ester-4,7,10,13,16-docosa + H2O -> (4Z,7Z,10Z,13Z,16Z)-DPA + cholesterol + H+  (lysosome)
   Genes: LIPA or CEL
   Rhea 10100; KEGG R02115; MetaNetX MNXR107315

18. Steryl-ester acylhydrolase, EC 3.1.1.13
   cholesterol-ester-5,8,11,14,17-eico + H2O -> cholesterol + EPA + H+  (lysosome)
   Genes: LIPA or CEL
   Rhea 10100; KEGG R02115; MetaNetX MNXR107315

19. Steryl-ester acylhydrolase, EC 3.1.1.13
   cholesterol-ester-5,8,11-eico + H2O -> cholesterol + H+ + mead acid  (lysosome)
   Genes: LIPA or CEL
   Rhea 10100; KEGG R02115; MetaNetX MNXR107315

20. Steryl-ester acylhydrolase, EC 3.1.1.13
   cholesterol-ester-5-tetra + H2O -> cholesterol + H+ + physeteric acid  (lysosome)
   Genes: LIPA or CEL
   Rhea 10100; KEGG R02115; MetaNetX MNXR107315

21. Steryl-ester acylhydrolase, EC 3.1.1.13
   cholesterol-ester-6,9,12,15,18,21-tetra + H2O -> (6Z,9Z,12Z,15Z,18Z,21Z)-THA + cholesterol + H+  (lysosome)
   Genes: LIPA or CEL
   Rhea 10100; KEGG R02115; MetaNetX MNXR107315

22. Steryl-ester acylhydrolase, EC 3.1.1.13
   cholesterol-ester-6,9,12,15,18-tetraco + H2O -> (6Z,9Z,12Z,15Z,18Z)-TPA + cholesterol + H+  (lysosome)
   Genes: LIPA or CEL
   Rhea 10100; KEGG R02115; MetaNetX MNXR107315

23. Steryl-ester acylhydrolase, EC 3.1.1.13
   cholesterol-ester-6,9,12,15-octa + H2O -> cholesterol + H+ + stearidonic acid  (lysosome)
   Genes: LIPA or CEL
   Rhea 10100; KEGG R02115; MetaNetX MNXR107315

24. Steryl-ester acylhydrolase, EC 3.1.1.13
   cholesterol-ester-6,9-octa + H2O -> (6Z,9Z)-octadecadienoic acid + cholesterol + H+  (lysosome)
   Genes: LIPA or CEL
   Rhea 10100; KEGG R02115; MetaNetX MNXR107315

25. Steryl-ester acylhydrolase, EC 3.1.1.13
   cholesterol-ester-7,10,13,16,19-docosa + H2O -> cholesterol + DPA + H+  (lysosome)
   Genes: LIPA or CEL
   Rhea 10100; KEGG R02115; MetaNetX MNXR107315

26. Steryl-ester acylhydrolase, EC 3.1.1.13
   cholesterol-ester-7,10,13,16-docosa + H2O -> adrenic acid + cholesterol + H+  (lysosome)
   Genes: LIPA or CEL
   Rhea 10100; KEGG R02115; MetaNetX MNXR107315

27. Steryl-ester acylhydrolase, EC 3.1.1.13
   cholesterol-ester-7-hexa + H2O -> 7-palmitoleic acid + cholesterol + H+  (lysosome)
   Genes: LIPA or CEL
   Rhea 10100; KEGG R02115; MetaNetX MNXR107315

28. Steryl-ester acylhydrolase, EC 3.1.1.13
   cholesterol-ester-7-octade + H2O -> (7Z)-octadecenoic acid + cholesterol + H+  (lysosome)
   Genes: LIPA or CEL
   Rhea 10100; KEGG R02115; MetaNetX MNXR107315

29. Steryl-ester acylhydrolase, EC 3.1.1.13
   cholesterol-ester-7-tetrade + H2O -> (7Z)-tetradecenoic acid + cholesterol + H+  (lysosome)
   Genes: LIPA or CEL
   Rhea 10100; KEGG R02115; MetaNetX MNXR107315

30. Steryl-ester acylhydrolase, EC 3.1.1.13
   cholesterol-ester-8,11,14,17-eico + H2O -> cholesterol + H+ + omega-3-arachidonic acid  (lysosome)
   Genes: LIPA or CEL
   Rhea 10100; KEGG R02115; MetaNetX MNXR107315

31. Steryl-ester acylhydrolase, EC 3.1.1.13
   cholesterol-ester-8,11-eico + H2O -> 8,11-eicosadienoic acid + cholesterol + H+  (lysosome)
   Genes: LIPA or CEL
   Rhea 10100; KEGG R02115; MetaNetX MNXR107315

32. Steryl-ester acylhydrolase, EC 3.1.1.13
   cholesterol-ester-9,12,15,18,21-tetra + H2O -> (9Z,12Z,15Z,18Z,21Z)-TPA + cholesterol + H+  (lysosome)
   Genes: LIPA or CEL
   Rhea 10100; KEGG R02115; MetaNetX MNXR107315

33. Steryl-ester acylhydrolase, EC 3.1.1.13
   cholesterol-ester-9,12,15,18-tetraco + H2O -> (9Z,12Z,15Z,18Z)-TTA + cholesterol + H+  (lysosome)
   Genes: LIPA or CEL
   Rhea 10100; KEGG R02115; MetaNetX MNXR107315

34. Steryl-ester acylhydrolase, EC 3.1.1.13
   cholesterol-ester-9-eicose + H2O -> 9-eicosenoic acid + cholesterol + H+  (lysosome)
   Genes: LIPA or CEL
   Rhea 10100; KEGG R02115; MetaNetX MNXR107315

35. Steryl-ester acylhydrolase, EC 3.1.1.13
   cholesterol-ester-9-heptade + H2O -> 9-heptadecylenic acid + cholesterol + H+  (lysosome)
   Genes: LIPA or CEL
   Rhea 10100; KEGG R02115; MetaNetX MNXR107315

36. Steryl-ester acylhydrolase, EC 3.1.1.13
   cholesterol-ester-9-octa + H2O -> cholesterol + elaidate + H+  (lysosome)
   Genes: LIPA or CEL
   Rhea 10100; KEGG R02115; MetaNetX MNXR107315

37. Steryl-ester acylhydrolase, EC 3.1.1.13
   cholesterol-ester-9-tetrade + H2O -> (9E)-tetradecenoic acid + cholesterol + H+  (lysosome)
   Genes: LIPA or CEL
   Rhea 10100; KEGG R02115; MetaNetX MNXR107315

38. Steryl-ester acylhydrolase, EC 3.1.1.13
   cholesterol-ester-arach + H2O -> arachidonate + cholesterol + H+  (lysosome)
   Genes: LIPA or CEL
   Evidence: PMID 11230747, 8112342
   Rhea 10100; KEGG R02115; MetaNetX MNXR105451, MNXR107315

39. Steryl-ester acylhydrolase, EC 3.1.1.13
   cholesterol-ester-cis-vac + H2O -> cholesterol + cis-vaccenic acid + H+  (lysosome)
   Genes: LIPA or CEL
   Rhea 10100; KEGG R02115; MetaNetX MNXR107315

40. Steryl-ester acylhydrolase, EC 3.1.1.13
   cholesterol-ester-dihomo-gamma + H2O -> cholesterol + dihomo-gamma-linolenate + H+  (lysosome)
   Genes: LIPA or CEL
   Rhea 10100; KEGG R02115; MetaNetX MNXR107315

41. Steryl-ester acylhydrolase, EC 3.1.1.13
   cholesterol-ester-docosa + H2O -> behenic acid + cholesterol + H+  (lysosome)
   Genes: LIPA or CEL
   Rhea 10100; KEGG R02115; MetaNetX MNXR107315

42. Steryl-ester acylhydrolase, EC 3.1.1.13
   cholesterol-ester-eico + H2O -> cholesterol + eicosanoate + H+  (lysosome)
   Genes: LIPA or CEL
   Rhea 10100; KEGG R02115; MetaNetX MNXR107315

43. Steryl-ester acylhydrolase, EC 3.1.1.13
   cholesterol-ester-gamma-lin + H2O -> cholesterol + gamma-linolenate + H+  (lysosome)
   Genes: LIPA or CEL
   Rhea 10100; KEGG R02115; MetaNetX MNXR107315

44. Steryl-ester acylhydrolase, EC 3.1.1.13
   cholesterol-ester-heneico + H2O -> cholesterol + H+ + heneicosanoic acid  (lysosome)
   Genes: LIPA or CEL
   Rhea 10100; KEGG R02115; MetaNetX MNXR107315

45. Steryl-ester acylhydrolase, EC 3.1.1.13
   cholesterol-ester-hepta + H2O -> cholesterol + H+ + margaric acid  (lysosome)
   Genes: LIPA or CEL
   Rhea 10100; KEGG R02115; MetaNetX MNXR107315

46. Steryl-ester acylhydrolase, EC 3.1.1.13
   cholesterol-ester-hexacosa + H2O -> cerotic acid + cholesterol + H+  (lysosome)
   Genes: LIPA or CEL
   Rhea 10100; KEGG R02115; MetaNetX MNXR107315

47. Steryl-ester acylhydrolase, EC 3.1.1.13
   cholesterol-ester-hexecose + H2O -> cholesterol + H+ + ximenic acid  (lysosome)
   Genes: LIPA or CEL
   Rhea 10100; KEGG R02115; MetaNetX MNXR107315

48. Steryl-ester acylhydrolase, EC 3.1.1.13
   cholesterol-ester-laur + H2O -> cholesterol + H+ + lauric acid  (lysosome)
   Genes: LIPA or CEL
   Rhea 10100; KEGG R02115; MetaNetX MNXR107315

49. Steryl-ester acylhydrolase, EC 3.1.1.13
   cholesterol-ester-lin + H2O -> cholesterol + H+ + linoleate  (lysosome)
   Genes: LIPA or CEL
   Evidence: PMID 11230747, 8112342
   Rhea 10100; KEGG R02115; MetaNetX MNXR105448, MNXR107315

50. Steryl-ester acylhydrolase, EC 3.1.1.13
   cholesterol-ester-linolen + H2O -> cholesterol + H+ + linolenate  (lysosome)
   Genes: LIPA or CEL
   Rhea 10100; KEGG R02115; MetaNetX MNXR107315

51. Steryl-ester acylhydrolase, EC 3.1.1.13
   cholesterol-ester-myrist + H2O -> cholesterol + H+ + myristic acid  (lysosome)
   Genes: LIPA or CEL
   Rhea 10100; KEGG R02115; MetaNetX MNXR107315

52. MAR03622
   cholesterol-ester plasma pool <-> 0.0001 cholesterol-ester-10,13,16,19-docosa + 0.0001 cholesterol-ester-10,13,16-docosa + 0.0001 cholesterol-ester-10-hepta + 0.0001 cholesterol-ester-11,14,17-eico + 0.0001 cholesterol-ester-11,14-eicosa + 0.0001 cholesterol-ester-11-docose + 0.0001 cholesterol-ester-11-eico + 0.0001 cholesterol-ester-12,15,18,21-tetracosa + 0.0001 cholesterol-ester-13,16,19-doco + 0.0001 cholesterol-ester-13,16-docosa + 0.0001 cholesterol-ester-13-docose + 0.0001 cholesterol-ester-13-eicose + 0.0001 cholesterol-ester-13-octade + 0.0001 cholesterol-ester-15-tetra + 0.0041 cholesterol-ester-4,7,10,13,16,19-doco + 0.0001 cholesterol-ester-4,7,10,13,16-docosa + 0.0071 cholesterol-ester-5,8,11,14,17-eico + 0.0001 cholesterol-ester-5,8,11-eico + 0.0001 cholesterol-ester-5-tetra + 0.0001 cholesterol-ester-6,9,12,15,18,21-tetra + 0.0001 cholesterol-ester-6,9,12,15,18-tetraco + 0.0001 cholesterol-ester-6,9,12,15-octa + 0.0001 cholesterol-ester-6,9-octa + 0.0001 cholesterol-ester-7,10,13,16,19-docosa + 0.0001 cholesterol-ester-7,10,13,16-docosa + 0.0406 cholesterol-ester-7-hexa + 0.0001 cholesterol-ester-7-octade + 0.0001 cholesterol-ester-7-tetrade + 0.0001 cholesterol-ester-8,11,14,17-eico + 0.0001 cholesterol-ester-8,11-eico + 0.0001 cholesterol-ester-9,12,15,18,21-tetra + 0.0001 cholesterol-ester-9,12,15,18-tetraco + 0.0001 cholesterol-ester-9-eicose + 0.0001 cholesterol-ester-9-heptade + 0.0001 cholesterol-ester-9-octa + 0.0001 cholesterol-ester-9-tetrade + 0.0518 cholesterol-ester-arach + 0.0001 cholesterol-ester-cis-vac + 0.005 cholesterol-ester-dihomo-gamma + 0.0001 cholesterol-ester-docosa + 0.0001 cholesterol-ester-eico + 0.0001 cholesterol-ester-gamma-lin + 0.0001 cholesterol-ester-heneico + 0.0001 cholesterol-ester-hepta + 0.0001 cholesterol-ester-hexacosa + 0.0001 cholesterol-ester-hexecose + 0.0001 cholesterol-ester-laur + 0.5254 cholesterol-ester-lin + 0.0061 cholesterol-ester-linolen + 0.0081 cholesterol-ester-myrist + 0.0001 cholesterol-ester-nanode + 0.1958 cholesterol-ester-ol + 0.138 cholesterol-ester-palm + 0.0001 cholesterol-ester-palmn + 0.0001 cholesterol-ester-penta + 0.0132 cholesterol-ester-stea + 0.0001 cholesterol-ester-tetraco + 0.0001 cholesterol-ester-trico + 0.0001 cholesterol-ester-tridec  (endoplasmic reticulum)

53. Steryl-ester acylhydrolase, EC 3.1.1.13
   cholesterol-ester-10,13,16,19-docosa + H2O -> 10,13,16,19-docosatetraenoic acid + cholesterol + H+  (endoplasmic reticulum)
   Genes: LIPA or CEL
   Rhea 10100; KEGG R02115; MetaNetX MNXR107315

54. Acyl-CoA:cholesterol O-acyltransferase, EC 2.3.1.26
   cholesterol + lauroyl-CoA -> cholesterol-ester-laur + CoA  (endoplasmic reticulum)
   Genes: SOAT1 or SOAT2
   Rhea 17729; KEGG R01461; MetaNetX MNXR107008

55. Steryl-ester acylhydrolase, EC 3.1.1.13
   cholesterol-ester-laur + H2O -> cholesterol + H+ + lauric acid  (endoplasmic reticulum)
   Genes: LIPA or CEL
   Rhea 10100; KEGG R02115; MetaNetX MNXR107315

56. Acyl-CoA:cholesterol O-acyltransferase, EC 2.3.1.26
   cholesterol + tridecanoyl-CoA -> cholesterol-ester-tridec + CoA  (endoplasmic reticulum)
   Genes: SOAT1 or SOAT2
   Rhea 17729; KEGG R01461; MetaNetX MNXR107008

57. Steryl-ester acylhydrolase, EC 3.1.1.13
   cholesterol-ester-tridec + H2O -> cholesterol + H+ + tridecylic acid  (endoplasmic reticulum)
   Genes: LIPA or CEL
   Rhea 10100; KEGG R02115; MetaNetX MNXR107315

58. Acyl-CoA:cholesterol O-acyltransferase, EC 2.3.1.26
   cholesterol + myristoyl-CoA -> cholesterol-ester-myrist + CoA  (endoplasmic reticulum)
   Genes: SOAT1 or SOAT2
   Rhea 17729; KEGG R01461; MetaNetX MNXR107008

59. Steryl-ester acylhydrolase, EC 3.1.1.13
   cholesterol-ester-myrist + H2O -> cholesterol + H+ + myristic acid  (endoplasmic reticulum)
   Genes: LIPA or CEL
   Rhea 10100; KEGG R02115; MetaNetX MNXR107315

60. Acyl-CoA:cholesterol O-acyltransferase, EC 2.3.1.26
   (9E)-tetradecenoyl-CoA + cholesterol -> cholesterol-ester-9-tetrade + CoA  (endoplasmic reticulum)
   Genes: SOAT1 or SOAT2
   Rhea 17729; KEGG R01461; MetaNetX MNXR107008

61. Steryl-ester acylhydrolase, EC 3.1.1.13
   cholesterol-ester-9-tetrade + H2O -> (9E)-tetradecenoic acid + cholesterol + H+  (endoplasmic reticulum)
   Genes: LIPA or CEL
   Rhea 10100; KEGG R02115; MetaNetX MNXR107315

62. Acyl-CoA:cholesterol O-acyltransferase, EC 2.3.1.26
   (7Z)-tetradecenoyl-CoA + cholesterol -> cholesterol-ester-7-tetrade + CoA  (endoplasmic reticulum)
   Genes: SOAT1 or SOAT2
   Rhea 17729; KEGG R01461; MetaNetX MNXR107008

63. Steryl-ester acylhydrolase, EC 3.1.1.13
   cholesterol-ester-7-tetrade + H2O -> (7Z)-tetradecenoic acid + cholesterol + H+  (endoplasmic reticulum)
   Genes: LIPA or CEL
   Rhea 10100; KEGG R02115; MetaNetX MNXR107315

64. Acyl-CoA:cholesterol O-acyltransferase, EC 2.3.1.26
   5-tetradecenoyl-CoA + cholesterol -> cholesterol-ester-5-tetra + CoA  (endoplasmic reticulum)
   Genes: SOAT1 or SOAT2
   Rhea 17729; KEGG R01461; MetaNetX MNXR107008

65. Steryl-ester acylhydrolase, EC 3.1.1.13
   cholesterol-ester-5-tetra + H2O -> cholesterol + H+ + physeteric acid  (endoplasmic reticulum)
   Genes: LIPA or CEL
   Rhea 10100; KEGG R02115; MetaNetX MNXR107315

66. Acyl-CoA:cholesterol O-acyltransferase, EC 2.3.1.26
   cholesterol + pentadecanoyl-CoA -> cholesterol-ester-penta + CoA  (endoplasmic reticulum)
   Genes: SOAT1 or SOAT2
   Rhea 17729; KEGG R01461; MetaNetX MNXR107008

67. Steryl-ester acylhydrolase, EC 3.1.1.13
   cholesterol-ester-penta + H2O -> cholesterol + H+ + pentadecylic acid  (endoplasmic reticulum)
   Genes: LIPA or CEL
   Rhea 10100; KEGG R02115; MetaNetX MNXR107315

68. Acyl-CoA:cholesterol O-acyltransferase, EC 2.3.1.26
   cholesterol + palmitoyl-CoA -> cholesterol-ester-palm + CoA  (endoplasmic reticulum)
   Genes: SOAT1 or SOAT2
   Evidence: PMID 2760547, 7822296, 9242919
   Rhea 17729; KEGG R01461; MetaNetX MNXR105438, MNXR107008

69. Steryl-ester acylhydrolase, EC 3.1.1.13
   cholesterol-ester-palm + H2O -> cholesterol + H+ + palmitate  (endoplasmic reticulum)
   Genes: LIPA or CEL
   Evidence: PMID 11230747, 8112342
   Rhea 10100; KEGG R02115; MetaNetX MNXR105445, MNXR107315

70. Acyl-CoA:cholesterol O-acyltransferase, EC 2.3.1.26
   7-hexadecenoyl-CoA + cholesterol -> cholesterol-ester-7-hexa + CoA  (endoplasmic reticulum)
   Genes: SOAT1 or SOAT2
   Rhea 17729; KEGG R01461; MetaNetX MNXR107008

71. Steryl-ester acylhydrolase, EC 3.1.1.13
   cholesterol-ester-7-hexa + H2O -> 7-palmitoleic acid + cholesterol + H+  (endoplasmic reticulum)
   Genes: LIPA or CEL
   Rhea 10100; KEGG R02115; MetaNetX MNXR107315

72. Acyl-CoA:cholesterol O-acyltransferase, EC 2.3.1.26
   cholesterol + palmitoleoyl-CoA -> cholesterol-ester-palmn + CoA  (endoplasmic reticulum)
   Genes: SOAT1 or SOAT2
   Evidence: PMID 2760547, 7822296, 9242919
   Rhea 17729; KEGG R01461; MetaNetX MNXR105439, MNXR107008

73. Steryl-ester acylhydrolase, EC 3.1.1.13
   cholesterol-ester-palmn + H2O -> cholesterol + H+ + palmitolate  (endoplasmic reticulum)
   Genes: LIPA or CEL
   Evidence: PMID 11230747, 8112342
   Rhea 10100; KEGG R02115; MetaNetX MNXR105446, MNXR107315

74. Acyl-CoA:cholesterol O-acyltransferase, EC 2.3.1.26
   cholesterol + heptadecanoyl-CoA -> cholesterol-ester-hepta + CoA  (endoplasmic reticulum)
   Genes: SOAT1 or SOAT2
   Rhea 17729; KEGG R01461; MetaNetX MNXR107008

75. Steryl-ester acylhydrolase, EC 3.1.1.13
   cholesterol-ester-hepta + H2O -> cholesterol + H+ + margaric acid  (endoplasmic reticulum)
   Genes: LIPA or CEL
   Rhea 10100; KEGG R02115; MetaNetX MNXR107315

76. Acyl-CoA:cholesterol O-acyltransferase, EC 2.3.1.26
   (10Z)-heptadecenoyl-CoA + cholesterol -> cholesterol-ester-10-hepta + CoA  (endoplasmic reticulum)
   Genes: SOAT1 or SOAT2
   Rhea 17729; KEGG R01461; MetaNetX MNXR107008

77. Steryl-ester acylhydrolase, EC 3.1.1.13
   cholesterol-ester-10-hepta + H2O -> (10Z)-heptadecenoic acid + cholesterol + H+  (endoplasmic reticulum)
   Genes: LIPA or CEL
   Rhea 10100; KEGG R02115; MetaNetX MNXR107315

78. Acyl-CoA:cholesterol O-acyltransferase, EC 2.3.1.26
   9-heptadecenoyl-CoA + cholesterol -> cholesterol-ester-9-heptade + CoA  (endoplasmic reticulum)
   Genes: SOAT1 or SOAT2
   Rhea 17729; KEGG R01461; MetaNetX MNXR107008

79. Steryl-ester acylhydrolase, EC 3.1.1.13
   cholesterol-ester-9-heptade + H2O -> 9-heptadecylenic acid + cholesterol + H+  (endoplasmic reticulum)
   Genes: LIPA or CEL
   Rhea 10100; KEGG R02115; MetaNetX MNXR107315

80. Acyl-CoA:cholesterol O-acyltransferase, EC 2.3.1.26
   cholesterol + stearoyl-CoA -> cholesterol-ester-stea + CoA  (endoplasmic reticulum)
   Genes: SOAT1 or SOAT2
   Evidence: PMID 2760547, 7822296, 9242919
   Rhea 17729; KEGG R01461; MetaNetX MNXR107008

81. Steryl-ester acylhydrolase, EC 3.1.1.13
   cholesterol-ester-stea + H2O -> cholesterol + H+ + stearate  (endoplasmic reticulum)
   Genes: LIPA or CEL
   Evidence: PMID 11230747, 8112342
   Rhea 10100; KEGG R02115; MetaNetX MNXR107315

82. Acyl-CoA:cholesterol O-acyltransferase, EC 2.3.1.26
   (13Z)-octadecenoyl-CoA + cholesterol -> cholesterol-ester-13-octade + CoA  (endoplasmic reticulum)
   Genes: SOAT1 or SOAT2
   Rhea 17729; KEGG R01461; MetaNetX MNXR107008

83. Steryl-ester acylhydrolase, EC 3.1.1.13
   cholesterol-ester-13-octade + H2O -> (13Z)-octadecenoic acid + cholesterol + H+  (endoplasmic reticulum)
   Genes: LIPA or CEL
   Rhea 10100; KEGG R02115; MetaNetX MNXR107315

84. Acyl-CoA:cholesterol O-acyltransferase, EC 2.3.1.26
   cholesterol + cis-vaccenoyl-CoA -> cholesterol-ester-cis-vac + CoA  (endoplasmic reticulum)
   Genes: SOAT1 or SOAT2
   Rhea 17729; KEGG R01461; MetaNetX MNXR107008

Subsystem: Formation and hydrolysis of cholesterol esters